Transport, ABC system in an organism or community that the file does not name
Subsystem of SRR9222117.asm1 (Gibbons-Lab/2021_microbiome_course_data), a genome-scale metabolic model of an organism or community that the file does not name. It holds 19 reactions and 10 genes.
The model file names no subsystems; reactions are grouped by the subsystem or pathway that their identifiers have in BiGG, VMH, KEGG or MetaCyc, so a group may be only a fragment of its pathway.

reaction | equation | compartment | EC | gene rule | PMID
GABA transport via ABC system  periplasm | 4-Aminobutanoate [periplasm] + ATP [cytosol] + H2O [cytosol] → 4-Aminobutanoate [cytosol] + ADP [cytosol] + H+ [cytosol] + Phosphate [cytosol] | several | - | k141_169_11 and k141_57_23 | -
L Alaninylglutamate  LalaLglu  transport via ABC system  periplasm | L-alanine-L-glutamate [periplasm] + ATP [cytosol] + H2O [cytosol] → L-alanine-L-glutamate [cytosol] + ADP [cytosol] + H+ [cytosol] + Phosphate [cytosol] | several | - | (k141_90_18 and k141_90_19 and k141_90_20 and k141_90_21) or (k141_144_26 and k141_90_18 and k141_90_19 and k141_90_20 and k141_90_21) or (k141_67_12 and k141_90_18 and k141_90_19 and k141_90_20 and k141_90_21) | -
L Alaninylhistidine  Ala His  transport via ABC system  periplasm | L alaninylhistidine [periplasm] + ATP [cytosol] + H2O [cytosol] → ADP [cytosol] + L alaninylhistidine [cytosol] + H+ [cytosol] + Phosphate [cytosol] | several | - | (k141_90_18 and k141_90_19 and k141_90_20 and k141_90_21) or (k141_144_26 and k141_90_18 and k141_90_19 and k141_90_20 and k141_90_21) or (k141_67_12 and k141_90_18 and k141_90_19 and k141_90_20 and k141_90_21) | -
L Alaninylleucine  Ala Leu  transport via ABC system  periplasm | L alaninylleucine [periplasm] + ATP [cytosol] + H2O [cytosol] → ADP [cytosol] + L alaninylleucine [cytosol] + H+ [cytosol] + Phosphate [cytosol] | several | - | (k141_90_18 and k141_90_19 and k141_90_20 and k141_90_21) or (k141_144_26 and k141_90_18 and k141_90_19 and k141_90_20 and k141_90_21) or (k141_67_12 and k141_90_18 and k141_90_19 and k141_90_20 and k141_90_21) | -
L Alaninylthreonine  Ala thr  transport via ABC system  periplasm | L alaninylthreonine [periplasm] + ATP [cytosol] + H2O [cytosol] → ADP [cytosol] + L alaninylthreonine [cytosol] + H+ [cytosol] + Phosphate [cytosol] | several | - | (k141_90_18 and k141_90_19 and k141_90_20 and k141_90_21) or (k141_144_26 and k141_90_18 and k141_90_19 and k141_90_20 and k141_90_21) or (k141_67_12 and k141_90_18 and k141_90_19 and k141_90_20 and k141_90_21) | -
L Alaninyltryptophan  Ala Trp  transport via ABC system  periplasm | L alaninyltryptophan [periplasm] + ATP [cytosol] + H2O [cytosol] → ADP [cytosol] + L alaninyltryptophan [cytosol] + H+ [cytosol] + Phosphate [cytosol] | several | - | (k141_90_18 and k141_90_19 and k141_90_20 and k141_90_21) or (k141_144_26 and k141_90_18 and k141_90_19 and k141_90_20 and k141_90_21) or (k141_67_12 and k141_90_18 and k141_90_19 and k141_90_20 and k141_90_21) | -
Carnosine transport via ABC system  periplasm | ATP [cytosol] + L-Carnosine [periplasm] + H2O [cytosol] → ADP [cytosol] + L-Carnosine [cytosol] + H+ [cytosol] + Phosphate [cytosol] | several | - | (k141_90_18 and k141_90_19 and k141_90_20 and k141_90_21) or (k141_144_26 and k141_90_18 and k141_90_19 and k141_90_20 and k141_90_21) or (k141_67_12 and k141_90_18 and k141_90_19 and k141_90_20 and k141_90_21) | -
L Glycinylglutamine  Gly Gln  transport via ABC system  periplasm | ATP [cytosol] + L glycinylglutamine [periplasm] + H2O [cytosol] → ADP [cytosol] + L glycinylglutamine [cytosol] + H+ [cytosol] + Phosphate [cytosol] | several | - | (k141_90_18 and k141_90_19 and k141_90_20 and k141_90_21) or (k141_144_26 and k141_90_18 and k141_90_19 and k141_90_20 and k141_90_21) or (k141_67_12 and k141_90_18 and k141_90_19 and k141_90_20 and k141_90_21) | -
L Glycinylglutamate  Gly Glu  transport via ABC system  periplasm | ATP [cytosol] + L glycinylglutamate [periplasm] + H2O [cytosol] → ADP [cytosol] + L glycinylglutamate [cytosol] + H+ [cytosol] + Phosphate [cytosol] | several | - | (k141_90_18 and k141_90_19 and k141_90_20 and k141_90_21) or (k141_144_26 and k141_90_18 and k141_90_19 and k141_90_20 and k141_90_21) or (k141_67_12 and k141_90_18 and k141_90_19 and k141_90_20 and k141_90_21) | -
L Glycinilglycine  Gly Gly  transport via ABC system  periplasm | ATP [cytosol] + Glycylglycine [periplasm] + H2O [cytosol] → ADP [cytosol] + Glycylglycine [cytosol] + H+ [cytosol] + Phosphate [cytosol] | several | - | (k141_90_18 and k141_90_19 and k141_90_20 and k141_90_21) or (k141_144_26 and k141_90_18 and k141_90_19 and k141_90_20 and k141_90_21) or (k141_67_12 and k141_90_18 and k141_90_19 and k141_90_20 and k141_90_21) | -
L Glycinylmethionine  Gly Met  transport via ABC system  periplasm | ATP [cytosol] + L Glycinylmethionine [periplasm] + H2O [cytosol] → ADP [cytosol] + L Glycinylmethionine [cytosol] + H+ [cytosol] + Phosphate [cytosol] | several | - | (k141_90_18 and k141_90_19 and k141_90_20 and k141_90_21) or (k141_144_26 and k141_90_18 and k141_90_19 and k141_90_20 and k141_90_21) or (k141_67_12 and k141_90_18 and k141_90_19 and k141_90_20 and k141_90_21) | -
L Glycinilphenylalanin  Gly Phe  transport via ABC system  periplasm | ATP [cytosol] + Glycylphenylalanine [periplasm] + H2O [cytosol] → ADP [cytosol] + Glycylphenylalanine [cytosol] + H+ [cytosol] + Phosphate [cytosol] | several | - | (k141_90_18 and k141_90_19 and k141_90_20 and k141_90_21) or (k141_144_26 and k141_90_18 and k141_90_19 and k141_90_20 and k141_90_21) or (k141_67_12 and k141_90_18 and k141_90_19 and k141_90_20 and k141_90_21) | -
L Glycinylserine  Gly Ser  transport via ABC system  periplasm | ATP [cytosol] + L glycinylserine [periplasm] + H2O [cytosol] → ADP [cytosol] + L glycinylserine [cytosol] + H+ [cytosol] + Phosphate [cytosol] | several | - | (k141_90_18 and k141_90_19 and k141_90_20 and k141_90_21) or (k141_144_26 and k141_90_18 and k141_90_19 and k141_90_20 and k141_90_21) or (k141_67_12 and k141_90_18 and k141_90_19 and k141_90_20 and k141_90_21) | -
L Histidinylglycine  His Gly  transport via ABC system  periplasm | ATP [cytosol] + H2O [cytosol] + L histidinylglycine [periplasm] → ADP [cytosol] + H+ [cytosol] + L histidinylglycine [cytosol] + Phosphate [cytosol] | several | - | (k141_90_18 and k141_90_19 and k141_90_20 and k141_90_21) or (k141_144_26 and k141_90_18 and k141_90_19 and k141_90_20 and k141_90_21) or (k141_67_12 and k141_90_18 and k141_90_19 and k141_90_20 and k141_90_21) | -
L Histidinylhistidine  His His  transport via ABC system  periplasm | ATP [cytosol] + H2O [cytosol] + L histidinylhistidine [periplasm] → ADP [cytosol] + H+ [cytosol] + L histidinylhistidine [cytosol] + Phosphate [cytosol] | several | - | (k141_90_18 and k141_90_19 and k141_90_20 and k141_90_21) or (k141_144_26 and k141_90_18 and k141_90_19 and k141_90_20 and k141_90_21) or (k141_67_12 and k141_90_18 and k141_90_19 and k141_90_20 and k141_90_21) | -
L leucylleucine  leuleu  transport via ABC system  periplasm | ATP [cytosol] + H2O [cytosol] + Leucylleucine [periplasm] → ADP [cytosol] + H+ [cytosol] + Leucylleucine [cytosol] + Phosphate [cytosol] | several | - | (k141_90_18 and k141_90_19 and k141_90_20 and k141_90_21) or (k141_144_26 and k141_90_18 and k141_90_19 and k141_90_20 and k141_90_21) or (k141_67_12 and k141_90_18 and k141_90_19 and k141_90_20 and k141_90_21) | -
Phenylacetaldehyde transport via ABC system  periplasm | ATP [cytosol] + H2O [cytosol] + Phenylacetaldehyde [periplasm] → ADP [cytosol] + H+ [cytosol] + Phenylacetaldehyde [cytosol] + Phosphate [cytosol] | several | - | k141_144_2 | -
Phenyl ethylamine transport via ABC system  periplasm | ATP [cytosol] + H2O [cytosol] + Phenethylamine [periplasm] → ADP [cytosol] + H+ [cytosol] + Phenethylamine [cytosol] + Phosphate [cytosol] | several | - | k141_144_2 | -
Urea transport via ABC system (periplasm) | ATP [cytosol] + H2O [cytosol] + Urea [periplasm] → ADP [cytosol] + H+ [cytosol] + Phosphate [cytosol] + Urea [cytosol] | several | - | k141_158_74 | -

Genes: k141_169_11, k141_57_23, k141_90_18, k141_90_19, k141_90_20, k141_90_21, k141_144_26, k141_67_12, k141_144_2, k141_158_74